Lactobacillus acidophilus DSM 20079 = JCM 1132 = NBRC 13951 (Tjmoutinho/Lactobacillus): Chloroalkane and chloroalkene degradation
Organism: Lactobacillus acidophilus DSM 20079 = JCM 1132 = NBRC 13951 = CIP 76.13
3 reactions and 3 genes.
The model file names no subsystems; reactions are grouped by the subsystem or pathway that their identifiers have in BiGG, VMH, KEGG or MetaCyc, so a group may be only a fragment of its pathway.

- NAD + trans-3-Chloro-2-propene-1-ol ⇌ NADH + H+ + 3-Chloroallyl aldehyde in the cytosol. trans-3-Chloro-2-propene-1-ol:NAD+ oxidoreductase (EC 1.1.1.1), encoded by 1423717_._3_._peg_._1390 or 1423717_._3_._peg_._829.
- NAD + cis-3-Chloro-2-propene-1-ol ⇌ NADH + H+ + cis-3-Chloroallyl aldehyde in the cytosol. cis-3-Chloro-2-propene-1-ol:NAD+ oxidoreductase (EC 1.1.1.1), encoded by 1423717_._3_._peg_._1390 or 1423717_._3_._peg_._829.
- H2O + Dichloromethane ⇌ Formaldehyde + 2 H+ + 2 Cl- in the cytosol. dichloromethane chloride-lyase (adding H2O; chloride-hydrolysing; formaldehyde-forming) (EC 4.5.1.3), encoded by 1423717_._3_._peg_._28.